Primary bile acid biosynthesis in Alistipes sp. An31A & Marseille-P5061 & UBA1813 (metagenomic species pangenome msp_0537)
Subsystem of Gut microbiome atlas model msp_0537, a genome-scale metabolic model of Alistipes sp. An31A & Marseille-P5061 & UBA1813 (metagenomic species pangenome msp_0537). It holds 8 reactions.
The model file names no subsystems; reactions are grouped by the subsystem or pathway that their identifiers have in BiGG, VMH, KEGG or MetaCyc, so a group may be only a fragment of its pathway.

1. Taurocholate amidohydrolase, EC 3.5.1.24
   H2O + Taurocholate <-> Taurine + Cholate  (cytosol)

2. chenodeoxycholoyltaurine amidohydrolase, EC 3.5.1.24, 3.5.1.74
   H2O + Taurochenodeoxycholate <-> Taurine + Chenodiol  (cytosol)

3. Glycochenodeoxycholate amidohydrolase, EC 3.5.1.24
   H2O + Glycochenodeoxycholate <-> Glycine + Chenodiol  (cytosol)

4. Glycocholate amidohydrolase, EC 3.5.1.24
   H2O + Glycocholate <-> Glycine + Cholate  (cytosol)

5. 3alpha,7alpha-Dihydroxy-5beta-cholestane:NAD+ oxidoreductase, EC 1.1.1.50, 1.1.1.53
   NADH + H+ + 7alpha-Hydroxy-5beta-cholestan-3-one -> NAD + 5beta-Cholestane-3alpha,7alpha-diol  (cytosol)

6. 3alpha,7alpha-Dihydroxy-5beta-cholestane:NADP+ oxidoreductase, EC 1.1.1.50, 1.1.1.53
   NADPH + H+ + 7alpha-Hydroxy-5beta-cholestan-3-one -> NADP + 5beta-Cholestane-3alpha,7alpha-diol  (cytosol)

7. 3alpha,7alpha,12alpha-Trihydroxy-5beta-cholestane:NAD+, EC 1.1.1.50, 1.1.1.53
   NADH + H+ + 7alpha,12alpha-Dihydroxy-5beta-cholestan-3-one -> NAD + 3alpha,7alpha,12alpha-Trihydroxycoprostane  (cytosol)

8. 3alpha,7alpha,12alpha-Trihydroxy-5beta-cholestane:NADP+, EC 1.1.1.50, 1.1.1.53
   NADPH + H+ + 7alpha,12alpha-Dihydroxy-5beta-cholestan-3-one -> NADP + 3alpha,7alpha,12alpha-Trihydroxycoprostane  (cytosol)